2015_07_20_model (marichards/methanococcus): Coenzyme A Biosynthesis; Branched Chain Amino Acid Biosynthesis
Organism: an organism or community that the file does not name
5 reactions and 2 genes.

reaction | equation | compartment | EC | gene rule | PMID
(R)-2,3-Dihydroxy-3-methylpentanoate:NADP+ oxidoreductase | NADP + 2_3-Dihydroxy-3-methylvalerate ⇌ H + NADPH + R-3-Hydroxy-3-methyl-2-oxopentanoate | cytosol | 1.1.1.86 | mmp0654 | -
(S)-2-Aceto-2-hydroxybutanoate:NADP+ oxidoreductase (isomerizing) | 2-Aceto-2-hydroxybutanoate ⇌ R-3-Hydroxy-3-methyl-2-oxopentanoate | cytosol | 1.1.1.86, 5.4.99.3 | mmp0654 | -
2,3-Dihydroxy-3-methylbutanoate:NADP+ oxidoreductase (isomerizing) | H + NADPH + ALCTT ⇌ NADP + 2_3-Dihydroxy-isovalerate | cytosol | 1.1.1.86 | mmp0654 | -
(R)-2,3-Dihydroxy-3-methylbutanoate:NADP+ oxidoreductase | NADP + 2_3-Dihydroxy-isovalerate ⇌ H + NADPH + 2-Oxo-3-hydroxyisovalerate | cytosol | 1.1.1.86 | mmp0654 | -
(R)-Pantoate:NADP+ 2-oxidoreductase | NADP + Pantoate ⇌ H + NADPH + 2-Dehydropantoate | cytosol | 1.1.1.169 | mmp0672 or mmp0654 | -